BiGGr 562_61465: Reactions with no subsystem (part 4 of 4)
Organism: Escherichia coli (genome 562.61465)
579 reactions and 255 genes.

442. Phospholipase A2 (phosphatidate, n-C18:1) (periplasm)
   water + 1,2-dioctadec-11-enoyl-sn-glycerol 3-phosphate -> 1-octadec-11-enoyl-sn-glycerol 3-phosphate + hydron + oleate  (periplasm)
   Genes: HJDMNIBI_04554

443. Lysophospholipase L1 (2-acylglycerophosphotidate, n-C18:1) (periplasm)
   1-octadec-11-enoyl-sn-glycerol 3-phosphate + water -> sn-glycerol 3-phosphate(2-) + hydron + oleate  (periplasm)
   Genes: HJDMNIBI_00980

444. Phosphatidate phosphatase (periplasmic, n-C18:1)
   water + 1,2-dioctadec-11-enoyl-sn-glycerol 3-phosphate -> 1,2-di-[(11Z)-octadecenoyl]glycerol + hydrogenphosphate  (periplasm)
   Genes: HJDMNIBI_01938

445. Phospholipase A1 (phosphatidylglycerol, n-C18:1) (periplasm)
   water + Phosphatidylglycerol (dioctadec-11-enoyl, n-C18:1) -> 2-Acyl-sn-glycero-3-phosphoglycerol (n-C18:1) + hydron + oleate  (periplasm)
   Genes: HJDMNIBI_04554

446. Phospholipase A2 (phosphatidylglycerol, n-C18:1) (periplasm)
   water + Phosphatidylglycerol (dioctadec-11-enoyl, n-C18:1) -> 1-Acyl-sn-glycero-3-phosphoglycerol (n-C18:1) + hydron + oleate  (periplasm)
   Genes: HJDMNIBI_04554

447. Lysophospholipase L1 (2-acylglycerophosphoglycerol, n-C18:1) (periplasm)
   1-Acyl-sn-glycero-3-phosphoglycerol (n-C18:1) + water -> sn-glycero-3-phosphoglycerol(1-) + hydron + oleate  (periplasm)
   Genes: HJDMNIBI_00980

448. Cardiolipin synthase (periplasmic, n-C12:0)
   2 Phosphatidylglycerol (didodecanoyl, n-C12:0) <-> Cardiolipin (tetradodecanoyl, n-C12:0) + glycerol  (periplasm)
   Genes: HJDMNIBI_01322 or HJDMNIBI_01903

449. Cardiolipin hydrolase (periplasm, n-C12:0)
   Cardiolipin (tetradodecanoyl, n-C12:0) + water -> hydron + 1,2-didodecanoyl-sn-glycerol 3-phosphate + Phosphatidylglycerol (didodecanoyl, n-C12:0)  (periplasm)

450. Phosphatidate phosphatase (periplasmic, n-C12:0)
   water + 1,2-didodecanoyl-sn-glycerol 3-phosphate -> 1,2-dilauroyl-sn-glycerol + hydrogenphosphate  (periplasm)
   Genes: HJDMNIBI_01938

451. Phospholipase A2 (phosphatidate, n-C12:0) (periplasm)
   water + 1,2-didodecanoyl-sn-glycerol 3-phosphate -> 1-lauroyl-sn-glycerol 3-phosphate(2-) + dodecanoate + hydron  (periplasm)
   Genes: HJDMNIBI_04554

452. Phospholipase A1 (phosphatidate, n-C12:0) (periplasm)
   water + 1,2-didodecanoyl-sn-glycerol 3-phosphate -> 2-dodecanoyl-sn-glycerol 3-phosphate + dodecanoate  (periplasm)
   Genes: HJDMNIBI_04554

453. Phospholipase A1 (phosphatidylglycerol, n-C12:0) (periplasm)
   water + Phosphatidylglycerol (didodecanoyl, n-C12:0) -> 2-Acyl-sn-glycero-3-phosphoglycerol (n-C12:0) + dodecanoate + hydron  (periplasm)
   Genes: HJDMNIBI_04554

454. Phospholipase A2 (phosphatidylglycerol, n-C12:0) (periplasm)
   water + Phosphatidylglycerol (didodecanoyl, n-C12:0) -> 1-Acyl-sn-glycero-3-phosphoglycerol (n-C12:0) + dodecanoate + hydron  (periplasm)
   Genes: HJDMNIBI_04554

455. Lysophospholipase L1 (2-acylglycerophosphoglycerol, n-C12:0) (periplasm)
   1-Acyl-sn-glycero-3-phosphoglycerol (n-C12:0) + water -> dodecanoate + sn-glycero-3-phosphoglycerol(1-) + hydron  (periplasm)
   Genes: HJDMNIBI_00980

456. Cardiolipin synthase (periplasmic, n-C16:0)
   2 Phosphatidylglycerol (dihexadecanoyl, n-C16:0) <-> Cardiolipin (tetrahexadecanoyl, n-C16:0) + glycerol  (periplasm)
   Genes: HJDMNIBI_01322 or HJDMNIBI_01903

457. Cardiolipin hydrolase (periplasm, n-C16:0)
   Cardiolipin (tetrahexadecanoyl, n-C16:0) + water -> hydron + 1,2-dihexadecanoyl-sn-glycerol-3-phosphate(2-) + Phosphatidylglycerol (dihexadecanoyl, n-C16:0)  (periplasm)

458. Apolipoprotein N-acyltransferase (phosphatidylglycerol, periplasm)
   Applipoprotein + Phosphatidylglycerol (dihexadecanoyl, n-C16:0) -> 2-Acyl-sn-glycero-3-phosphoglycerol (n-C16:0) + Lipoprotein  (periplasm)
   Genes: HJDMNIBI_02347 and HJDMNIBI_01125

459. Phospholipase A2 (phosphatidylglycerol, n-C16:0) (periplasm)
   water + Phosphatidylglycerol (dihexadecanoyl, n-C16:0) -> 1-hexadecanoyl-sn-glycero-3-phospho-(1'-sn-glycerol)(1-) + hydron + hexadecanoate  (periplasm)
   Genes: HJDMNIBI_04554

460. Phospholipase A1 (phosphatidylglycerol, n-C16:0) (periplasm)
   water + Phosphatidylglycerol (dihexadecanoyl, n-C16:0) -> 2-Acyl-sn-glycero-3-phosphoglycerol (n-C16:0) + hydron + hexadecanoate  (periplasm)
   Genes: HJDMNIBI_04554

461. Phospholipase A1 (phosphatidate, n-C16:0) (periplasm)
   water + 1,2-dihexadecanoyl-sn-glycerol-3-phosphate(2-) -> 2-hexadecanoyl-sn-glycerol 3-phosphate + hexadecanoate  (periplasm)
   Genes: HJDMNIBI_04554

462. Cardiolipin synthase (periplasmic, n-C16:1)
   2 Phosphatidylglycerol (dihexadec-9-enoyl, n-C16:1) <-> Cardiolipin (tetrahexadec-9-enoyl, n-C16:1) + glycerol  (periplasm)
   Genes: HJDMNIBI_01903 or HJDMNIBI_01322

463. Cardiolipin hydrolase (periplasm, n-C16:1)
   Cardiolipin (tetrahexadec-9-enoyl, n-C16:1) + water -> hydron + 1,2-dihexadec-9-enoyl-sn-glycerol 3-phosphate + Phosphatidylglycerol (dihexadec-9-enoyl, n-C16:1)  (periplasm)

464. Phosphatidate phosphatase (periplasmic, n-C16:1)
   water + 1,2-dihexadec-9-enoyl-sn-glycerol 3-phosphate -> 1,2-di-palmitoleoyl-2-sn-glycerol + hydrogenphosphate  (periplasm)
   Genes: HJDMNIBI_01938

465. Phospholipase A2 (phosphatidate, n-C16:1) (periplasm)
   water + 1,2-dihexadec-9-enoyl-sn-glycerol 3-phosphate -> 1-hexadec-9-enoyl-sn-glycerol 3-phosphate + hydron + palmitoleate  (periplasm)
   Genes: HJDMNIBI_04554

466. Lysophospholipase L1 (2-acylglycerophosphotidate, n-C16:1) (periplasm)
   1-hexadec-9-enoyl-sn-glycerol 3-phosphate + water -> sn-glycerol 3-phosphate(2-) + hydron + palmitoleate  (periplasm)
   Genes: HJDMNIBI_00980

467. Phospholipase A1 (phosphatidate, n-C16:1) (periplasm)
   water + 1,2-dihexadec-9-enoyl-sn-glycerol 3-phosphate -> 2-hexadec-9-enoyl-sn-glycerol 3-phosphate + palmitoleate  (periplasm)
   Genes: HJDMNIBI_04554

468. Phospholipase A1 (phosphatidylglycerol, n-C16:1) (periplasm)
   water + Phosphatidylglycerol (dihexadec-9-enoyl, n-C16:1) -> 2-Acyl-sn-glycero-3-phosphoglycerol (n-C16:1) + hydron + palmitoleate  (periplasm)
   Genes: HJDMNIBI_04554

469. Phospholipase A2 (phosphatidylglycerol, n-C16:1) (periplasm)
   water + Phosphatidylglycerol (dihexadec-9-enoyl, n-C16:1) -> 1-Acyl-sn-glycero-3-phosphoglycerol (n-C16:1) + hydron + palmitoleate  (periplasm)
   Genes: HJDMNIBI_04554

470. Lysophospholipase L1 (2-acylglycerophosphoglycerol, n-C16:1) (periplasm)
   1-Acyl-sn-glycero-3-phosphoglycerol (n-C16:1) + water -> sn-glycero-3-phosphoglycerol(1-) + hydron + palmitoleate  (periplasm)
   Genes: HJDMNIBI_00980

471. Cardiolipin synthase (periplasmic, n-C14:1)
   2 Phosphatidylglycerol (ditetradec-7-enoyl, n-C14:1) <-> Cardiolipin (tetratetradec-7-enoyl, n-C14:1) + glycerol  (periplasm)
   Genes: HJDMNIBI_01903 or HJDMNIBI_01322

472. Cardiolipin hydrolase (periplasm, n-C14:1)
   Cardiolipin (tetratetradec-7-enoyl, n-C14:1) + water -> hydron + 1,2-ditetradec-7-enoyl-sn-glycerol 3-phosphate + Phosphatidylglycerol (ditetradec-7-enoyl, n-C14:1)  (periplasm)

473. Phosphatidate phosphatase (periplasmic, n-C14:1)
   water + 1,2-ditetradec-7-enoyl-sn-glycerol 3-phosphate -> 1,2-di-(7Z-tetradecenoyl)-sn-glycerol + hydrogenphosphate  (periplasm)
   Genes: HJDMNIBI_01938

474. Phospholipase A2 (phosphatidate, n-C14:1) (periplasm)
   water + 1,2-ditetradec-7-enoyl-sn-glycerol 3-phosphate -> 1-tetradec-7-enoyl-sn-glycerol 3-phosphate + hydron + myristoleate  (periplasm)
   Genes: HJDMNIBI_04554

475. Lysophospholipase L1 (2-acylglycerophosphotidate, n-C14:1) (periplasm)
   1-tetradec-7-enoyl-sn-glycerol 3-phosphate + water -> sn-glycerol 3-phosphate(2-) + hydron + myristoleate  (periplasm)
   Genes: HJDMNIBI_00980

476. Phospholipase A1 (phosphatidate, n-C14:1) (periplasm)
   water + 1,2-ditetradec-7-enoyl-sn-glycerol 3-phosphate -> 2-tetradec-7-enoyl-sn-glycerol 3-phosphate + myristoleate  (periplasm)
   Genes: HJDMNIBI_04554

477. Phospholipase A1 (phosphatidylglycerol, n-C14:1) (periplasm)
   water + Phosphatidylglycerol (ditetradec-7-enoyl, n-C14:1) -> 2-Acyl-sn-glycero-3-phosphoglycerol (n-C14:1) + hydron + myristoleate  (periplasm)
   Genes: HJDMNIBI_04554

478. Phospholipase A2 (phosphatidylglycerol, n-C14:1) (periplasm)
   water + Phosphatidylglycerol (ditetradec-7-enoyl, n-C14:1) -> 1-Acyl-sn-glycero-3-phosphoglycerol (n-C14:1) + hydron + myristoleate  (periplasm)
   Genes: HJDMNIBI_04554

479. Lysophospholipase L1 (2-acylglycerophosphoglycerol, n-C14:1) (periplasm)
   1-Acyl-sn-glycero-3-phosphoglycerol (n-C14:1) + water -> sn-glycero-3-phosphoglycerol(1-) + hydron + myristoleate  (periplasm)
   Genes: HJDMNIBI_00980

480. Phosphatidylglycerol phosphate phosphatase (periplasm, n-C14:1)
   water + Phosphatidylglycerophosphate (ditetradec-7-enoyl, n-C14:1) -> Phosphatidylglycerol (ditetradec-7-enoyl, n-C14:1) + hydrogenphosphate  (periplasm)
   Genes: HJDMNIBI_00905 or HJDMNIBI_01938

481. Phosphatidylglycerol phosphate phosphatase (periplasm, n-C16:0)
   water + Phosphatidylglycerophosphate (dihexadecanoyl, n-C16:0) -> Phosphatidylglycerol (dihexadecanoyl, n-C16:0) + hydrogenphosphate  (periplasm)
   Genes: HJDMNIBI_00905 or HJDMNIBI_01938

482. Phosphatidylglycerol phosphate phosphatase (periplasm, n-C18:0)
   water + Phosphatidylglycerophosphate (dioctadecanoyl, n-C18:0) -> Phosphatidylglycerol (dioctadecanoyl, n-C18:0) + hydrogenphosphate  (periplasm)
   Genes: HJDMNIBI_00905 or HJDMNIBI_01938

483. Lysophospholipase L2 (2-acylglycerophosphotidate, n-C14:1)
   2-tetradec-7-enoyl-sn-glycerol 3-phosphate + water -> sn-glycerol 3-phosphate(2-) + 2 hydron + myristoleate  (cytosol)
   Genes: HJDMNIBI_04558

484. Phosphatidylglycerol synthase (n-C16:0)
   CDP-dipalmitoyl-sn-glycerol(2-) + sn-glycerol 3-phosphate(2-) -> cytidine 5'-monophosphate(2-) + hydron + Phosphatidylglycerophosphate (dihexadecanoyl, n-C16:0)  (cytosol)
   Genes: HJDMNIBI_02602

485. Phosphatidylglycerol phosphate phosphatase (n-C16:0)
   water + Phosphatidylglycerophosphate (dihexadecanoyl, n-C16:0) -> Phosphatidylglycerol (dihexadecanoyl, n-C16:0) + hydrogenphosphate  (cytosol)
   Genes: HJDMNIBI_00905 or HJDMNIBI_01938

486. Murein crosslinking transpeptidase 1A:(A2pm->D-ala) (periplasm)
   Two linked disacharide pentapeptide murein units (uncrosslinked, middle of chain) -> D-alanine + Two disacharide linked murein units, pentapeptide crosslinked tetrapeptide (A2pm->D-ala) (middle of chain)  (periplasm)
   Genes: (HJDMNIBI_01104 and HJDMNIBI_00584 and HJDMNIBI_04116) or (HJDMNIBI_01104 and HJDMNIBI_00584 and HJDMNIBI_00643)

487. Murein D,D-carboxypeptidase (murein5px4p) (periplasm)
   water + Two disacharide linked murein units, pentapeptide crosslinked tetrapeptide (A2pm->D-ala) (middle of chain) -> D-alanine + Two disacharide linked murein units, tetrapeptide corsslinked tetrapeptide (A2pm->D-ala) (middle of chain)  (periplasm)
   Genes: HJDMNIBI_01101 or HJDMNIBI_03910 or HJDMNIBI_01372 or HJDMNIBI_02723 or HJDMNIBI_00862 or HJDMNIBI_03132

488. Murein D,D-endopeptidase (murein4px4p) (periplasm)
   water + Two disacharide linked murein units, tetrapeptide corsslinked tetrapeptide (A2pm->D-ala) (middle of chain) -> Two linked disacharide tetrapeptide murein units (uncrosslinked, middle of chain)  (periplasm)
   Genes: HJDMNIBI_03910 or HJDMNIBI_03040 or HJDMNIBI_02843 or HJDMNIBI_02324 or HJDMNIBI_02535 or HJDMNIBI_02886 or HJDMNIBI_00862

489. Murein lytic transglycosylase (murein4p4p) (periplasm)
   Two linked disacharide tetrapeptide murein units (uncrosslinked, middle of chain) -> 2 N-Acetyl-D-glucosamine(anhydrous)N-Acetylmuramyl-tetrapeptide  (periplasm)
   Genes: HJDMNIBI_03645 or HJDMNIBI_00494 or HJDMNIBI_03485 or HJDMNIBI_03371 or HJDMNIBI_01843 or HJDMNIBI_03257 or HJDMNIBI_00706 or HJDMNIBI_01680

490. N-Acetyl-D-glucosamine(anhydrous)N-Acetylmuramyl-tetrapeptide amidase (periplasm)
   N-Acetyl-D-glucosamine(anhydrous)N-Acetylmuramyl-tetrapeptide + water -> L-alanine-D-glutamate-meso-2,6-diaminoheptanedioate-D-alanine + N-Acetyl-D-glucosamine(anhydrous)N-Acetylmuramic acid  (periplasm)
   Genes: HJDMNIBI_03489 or HJDMNIBI_00298 or HJDMNIBI_03137 or HJDMNIBI_01443

491. Tetrapeptide L,D-carboxypeptidase (periplasm)
   L-alanine-D-glutamate-meso-2,6-diaminoheptanedioate-D-alanine + water -> L-alanine-D-glutamate-meso-2,6-diaminoheptanedioate + D-alanine  (periplasm)
   Genes: HJDMNIBI_02886

492. N-Acetyl-D-glucosamine(anhydrous)N-Acetylmuramyl-tetrapeptide L,D-carboxypeptidase (periplasmic)
   N-Acetyl-D-glucosamine(anhydrous)N-Acetylmuramyl-tetrapeptide + water -> D-alanine + N-Acetyl-D-glucosamine(anhydrous)N-Acetylmuramyl-tripeptide  (periplasm)
   Genes: HJDMNIBI_02886

493. N-Acetyl-D-glucosamine(anhydrous)N-Acetylmuramyl-tripeptide amidase (periplasm)
   N-Acetyl-D-glucosamine(anhydrous)N-Acetylmuramyl-tripeptide + water -> L-alanine-D-glutamate-meso-2,6-diaminoheptanedioate + N-Acetyl-D-glucosamine(anhydrous)N-Acetylmuramic acid  (periplasm)
   Genes: HJDMNIBI_00298 or HJDMNIBI_03137 or HJDMNIBI_03489 or HJDMNIBI_01443

494. Murein L,D-carboxypeptidase (murein4p4p) (periplasm)
   water + Two linked disacharide tetrapeptide murein units (uncrosslinked, middle of chain) -> D-alanine + Two linked disacharide tetrapeptide and tripeptide murein units (uncrosslinked, middle of chain)  (periplasm)
   Genes: HJDMNIBI_01504 or HJDMNIBI_02684 or HJDMNIBI_01696 or HJDMNIBI_02348 or HJDMNIBI_01352

495. Murein L,D-carboxypeptidase (murein4p3p) (periplasm)
   water + Two linked disacharide tetrapeptide and tripeptide murein units (uncrosslinked, middle of chain) -> D-alanine + Two linked disacharide tripeptide murein units (uncrosslinked, middle of chain)  (periplasm)
   Genes: HJDMNIBI_01696 or HJDMNIBI_01352 or HJDMNIBI_02684 or HJDMNIBI_02348 or HJDMNIBI_01504

496. Murein lytic transglycosylase (murein3p3p) (periplasm)
   Two linked disacharide tripeptide murein units (uncrosslinked, middle of chain) -> 2 N-Acetyl-D-glucosamine(anhydrous)N-Acetylmuramyl-tripeptide  (periplasm)
   Genes: HJDMNIBI_00494 or HJDMNIBI_03485 or HJDMNIBI_03371 or HJDMNIBI_01843 or HJDMNIBI_03645 or HJDMNIBI_03257 or HJDMNIBI_00706 or HJDMNIBI_01680

497. Murein lytic transglycosylase (murein4p3p) (periplasm)
   Two linked disacharide tetrapeptide and tripeptide murein units (uncrosslinked, middle of chain) -> N-Acetyl-D-glucosamine(anhydrous)N-Acetylmuramyl-tripeptide + N-Acetyl-D-glucosamine(anhydrous)N-Acetylmuramyl-tetrapeptide  (periplasm)
   Genes: HJDMNIBI_03645 or HJDMNIBI_00494 or HJDMNIBI_03485 or HJDMNIBI_03371 or HJDMNIBI_01843 or HJDMNIBI_03257 or HJDMNIBI_00706 or HJDMNIBI_01680

498. Murein L,D-carboxypeptidase (murein5px4p) (periplasm)
   water + Two disacharide linked murein units, pentapeptide crosslinked tetrapeptide (A2pm->D-ala) (middle of chain) -> D-alanyl-D-alanine zwitterion + Two disacharide linked murein units, tripeptide crosslinked tetrapeptide (A2pm->D-ala) (middle of chain)  (periplasm)
   Genes: HJDMNIBI_01504 or HJDMNIBI_02684 or HJDMNIBI_01696 or HJDMNIBI_02348 or HJDMNIBI_01352

499. Murein D,D-endopeptidase (murein3px4p) (periplasm)
   water + Two disacharide linked murein units, tripeptide crosslinked tetrapeptide (A2pm->D-ala) (middle of chain) -> Two linked disacharide tetrapeptide and tripeptide murein units (uncrosslinked, middle of chain)  (periplasm)
   Genes: HJDMNIBI_03910 or HJDMNIBI_03040 or HJDMNIBI_02843 or HJDMNIBI_02324 or HJDMNIBI_02535 or HJDMNIBI_02886 or HJDMNIBI_00862

500. Murein D,D-endopeptidase (murein5px4p) (periplasm)
   water + Two disacharide linked murein units, pentapeptide crosslinked tetrapeptide (A2pm->D-ala) (middle of chain) -> Two linked disacharide pentapeptide and tetrapeptide murein units (uncrosslinked, middle of chain)  (periplasm)
   Genes: HJDMNIBI_03910 or HJDMNIBI_03040 or HJDMNIBI_02843 or HJDMNIBI_02886 or HJDMNIBI_00862 or HJDMNIBI_02324 or HJDMNIBI_02535

501. Murein D,D-carboxypeptidase (murein5p4p) (periplasm)
   water + Two linked disacharide pentapeptide and tetrapeptide murein units (uncrosslinked, middle of chain) -> D-alanine + Two linked disacharide tetrapeptide murein units (uncrosslinked, middle of chain)  (periplasm)
   Genes: HJDMNIBI_01101 or HJDMNIBI_03910 or HJDMNIBI_01372 or HJDMNIBI_02723 or HJDMNIBI_03132 or HJDMNIBI_00862

502. Murein crosslinking transpeptidase 1A:(A2pm->D-ala) (periplasm)
   Three linked disacharide pentapeptide murein units (uncrosslinked, middle of chain) -> 2 D-alanine + Three disacharide linked murein units (pentapeptide crosslinked tetrapeptide (A2pm->D-ala) tetrapeptide corsslinked tetrapeptide (A2pm->D-ala)) (middle of chain)  (periplasm)
   Genes: (HJDMNIBI_01104 and HJDMNIBI_00584 and HJDMNIBI_04116) or (HJDMNIBI_01104 and HJDMNIBI_00584 and HJDMNIBI_00643)

503. Murein D,D-carboxypeptidase (murein5px4px4p) (periplasm)
   water + Three disacharide linked murein units (pentapeptide crosslinked tetrapeptide (A2pm->D-ala) tetrapeptide corsslinked tetrapeptide (A2pm->D-ala)) (middle of chain) -> D-alanine + Three disacharide linked murein units (tetrapeptide crosslinked tetrapeptide (A2pm->D-ala) & tetrapeptide corsslinked tetrapeptide (A2pm->D-ala)) (middle of chain)  (periplasm)
   Genes: HJDMNIBI_01101 or HJDMNIBI_03910 or HJDMNIBI_01372 or HJDMNIBI_02723 or HJDMNIBI_03132 or HJDMNIBI_00862

504. Murein D,D-endopeptidase (murein4px4px4p) (periplasm)
   water + Three disacharide linked murein units (tetrapeptide crosslinked tetrapeptide (A2pm->D-ala) & tetrapeptide corsslinked tetrapeptide (A2pm->D-ala)) (middle of chain) -> Three disacharide linked murein units (tetrapeptide crosslinked tetrapeptide (A2pm->D-ala), one uncrosslinked tetrapaptide) (middle of chain)  (periplasm)
   Genes: HJDMNIBI_03910 or HJDMNIBI_03040 or HJDMNIBI_02843 or HJDMNIBI_00862 or HJDMNIBI_02886 or HJDMNIBI_02324 or HJDMNIBI_02535

505. Murein lytic transglycosylase (murein4px4p4p) (periplasm)
   Three disacharide linked murein units (tetrapeptide crosslinked tetrapeptide (A2pm->D-ala), one uncrosslinked tetrapaptide) (middle of chain) -> N-Acetyl-D-glucosamine(anhydrous)N-Acetylmuramyl-tetrapeptide + Two disacharide linked murein units, tetrapeptide corsslinked tetrapeptide (A2pm->D-ala) (middle of chain)  (periplasm)
   Genes: HJDMNIBI_00494 or HJDMNIBI_03485 or HJDMNIBI_03371 or HJDMNIBI_01843 or HJDMNIBI_03645 or HJDMNIBI_03257 or HJDMNIBI_00706 or HJDMNIBI_01680

506. Murein crosslinking transpeptidase 1B:(A2pm->A2pm) (periplasm)
   Two linked disacharide pentapeptide murein units (uncrosslinked, middle of chain) -> D-alanyl-D-alanine zwitterion + Two disacharide linked murein units, pentapeptide corsslinked tripeptide (A2pm->A2pm) (middle of chain)  (periplasm)
   Genes: HJDMNIBI_02348 or HJDMNIBI_01504

507. Murein L,D-carboxypeptidase (murein5px3p) (periplasm)
   water + Two disacharide linked murein units, pentapeptide corsslinked tripeptide (A2pm->A2pm) (middle of chain) -> D-alanyl-D-alanine zwitterion + Two disacharide linked murein units, tripeptide crosslinked tripeptide (A2pm->A2pm) (middle of chain)  (periplasm)
   Genes: HJDMNIBI_01504 or HJDMNIBI_02684 or HJDMNIBI_01696 or HJDMNIBI_02348 or HJDMNIBI_01352

508. Murein L,D-endopeptidase (murein3px3p) (periplasm)
   water + Two disacharide linked murein units, tripeptide crosslinked tripeptide (A2pm->A2pm) (middle of chain) -> Two linked disacharide tripeptide murein units (uncrosslinked, middle of chain)  (periplasm)
   Genes: HJDMNIBI_03040

509. Murein L,D-endopeptidase (murein5px3p) (periplasm)
   water + Two disacharide linked murein units, pentapeptide corsslinked tripeptide (A2pm->A2pm) (middle of chain) -> Two linked disacharide pentapeptide and tripeptide murein units (uncrosslinked, middle of chain)  (periplasm)
   Genes: HJDMNIBI_03040

510. Murein D,D-carboxypeptidase (murein5p3p) (periplasm)
   water + Two linked disacharide pentapeptide and tripeptide murein units (uncrosslinked, middle of chain) -> D-alanine + Two linked disacharide tetrapeptide and tripeptide murein units (uncrosslinked, middle of chain)  (periplasm)
   Genes: HJDMNIBI_01101 or HJDMNIBI_03910 or HJDMNIBI_01372 or HJDMNIBI_02723 or HJDMNIBI_03132 or HJDMNIBI_00862

511. DsbC:glutathione thiotransferase
   Protein disulfide isomerase II (oxidized) + 2 glutathionate(1-) -> Protein disulfide isomerase II (reduced) + glutathione disulfide(2-)  (periplasm)
   Genes: HJDMNIBI_03579

512. DsbG:glutathione thiotransferase
   Periplasmic disulfide isomerase/thiol-disulphide oxidase (oxidized) + 2 glutathionate(1-) -> Periplasmic disulfide isomerase/thiol-disulphide oxidase (reduced) + glutathione disulfide(2-)  (periplasm)
   Genes: HJDMNIBI_01074

513. Phospholipase A2 (phosphatidylethanolamine, n-C14:1) (periplasm)
   water + Phosphatidylethanolamine (ditetradec-7-enoyl, n-C14:1) -> 1-Acyl-sn-glycero-3-phosphoethanolamine (n-C14:1) + hydron + myristoleate  (periplasm)
   Genes: HJDMNIBI_04554

514. Lysophospholipase L1 (2-acylglycerophosphoethanolamine, n-C14:1) (periplasm)
   1-Acyl-sn-glycero-3-phosphoethanolamine (n-C14:1) + water -> glycerophosphatidylethanolamine + hydron + myristoleate  (periplasm)
   Genes: HJDMNIBI_00980

515. Phospholipase A2 (phosphatidylethanolamine, n-C18:1) (periplasm)
   water + Phosphatidylethanolamine (dioctadec-11-enoyl, n-C18:1) -> 1-Acyl-sn-glycero-3-phosphoethanolamine (n-C18:1) + hydron + oleate  (periplasm)
   Genes: HJDMNIBI_04554

516. Lysophospholipase L1 (2-acylglycerophosphoethanolamine, n-C18:1) (periplasm)
   1-Acyl-sn-glycero-3-phosphoethanolamine (n-C18:1) + water -> glycerophosphatidylethanolamine + hydron + oleate  (periplasm)
   Genes: HJDMNIBI_00980

517. Phospholipase A2 (phosphatidylethanolamine, n-C14:0) (periplasm)
   water + Phosphatidylethanolamine (ditetradecanoyl, n-C14:0) -> 1-myristoyl-sn-glycero-3-phosphoethanolamine zwitterion + hydron + tetradecanoate  (periplasm)
   Genes: HJDMNIBI_04554

518. Murein D,D-carboxypeptidase (murein5p5p) (periplasm)
   water + Two linked disacharide pentapeptide murein units (uncrosslinked, middle of chain) -> D-alanine + Two linked disacharide pentapeptide and tetrapeptide murein units (uncrosslinked, middle of chain)  (periplasm)
   Genes: HJDMNIBI_01101 or HJDMNIBI_03910 or HJDMNIBI_01372 or HJDMNIBI_02723 or HJDMNIBI_03132 or HJDMNIBI_00862

519. N-Acetyl-D-glucosamine(anhydrous)N-Acetylmuramyl-tetrapeptide beta -1,4-N-acetylglucosaminidase
   N-Acetyl-D-glucosamine(anhydrous)N-Acetylmuramyl-tetrapeptide + water -> N-acetyl-D-glucosamine + 1,6-anhydrous-N-Acetylmuramyl-tetrapeptide  (cytosol)
   Genes: HJDMNIBI_01690

520. Anhydrous-N-Acetylmuramyl-tetrapeptide L,D-carboxypeptidase
   1,6-anhydrous-N-Acetylmuramyl-tetrapeptide + water -> D-alanine + 1,6-anhydrous-N-Acetylmuramyl-tripeptide  (cytosol)
   Genes: HJDMNIBI_01842

521. Anhydrous-N-Acetylmuramyl-tetrapeptide amidase
   1,6-anhydrous-N-Acetylmuramyl-tetrapeptide + water -> L-alanine-D-glutamate-meso-2,6-diaminoheptanedioate-D-alanine + 1,6-anhydro-N-acetyl-beta-muramate  (cytosol)
   Genes: HJDMNIBI_00608

522. Murein L,D-carboxypeptidase (murein5p5p) (periplasm)
   water + Two linked disacharide pentapeptide murein units (uncrosslinked, middle of chain) -> D-alanyl-D-alanine zwitterion + Two linked disacharide pentapeptide and tripeptide murein units (uncrosslinked, middle of chain)  (periplasm)
   Genes: HJDMNIBI_01696 or HJDMNIBI_02348 or HJDMNIBI_01352 or HJDMNIBI_01504 or HJDMNIBI_02684

523. Phosphatidylglycerol phosphate phosphatase (periplasm, n-C14:0)
   water + Phosphatidylglycerophosphate (didodecanoyl, n-C12:0) -> Phosphatidylglycerol (didodecanoyl, n-C12:0) + hydrogenphosphate  (periplasm)
   Genes: HJDMNIBI_00905 or HJDMNIBI_01938

524. Phosphatidylglycerol phosphate phosphatase (periplasm, n-C18:1)
   water + Phosphatidylglycerophosphate (dioctadec-11-enoyl, n-C18:1) -> Phosphatidylglycerol (dioctadec-11-enoyl, n-C18:1) + hydrogenphosphate  (periplasm)
   Genes: HJDMNIBI_00905 or HJDMNIBI_01938

525. Lysophospholipase L2 (2-acylglycerophosphoglycerol, n-C14:0)
   2-Acyl-sn-glycero-3-phosphoglycerol (n-C14:0) + water -> sn-glycero-3-phosphoglycerol(1-) + hydron + tetradecanoate  (cytosol)
   Genes: HJDMNIBI_04558

526. Lysophospholipase L2 (2-acylglycerophosphoglycerol, n-C16:0)
   2-Acyl-sn-glycero-3-phosphoglycerol (n-C16:0) + water -> sn-glycero-3-phosphoglycerol(1-) + hydron + hexadecanoate  (cytosol)
   Genes: HJDMNIBI_04558

527. Lysophospholipase L2 (2-acylglycerophosphoglycerol, n-C12:0)
   2-Acyl-sn-glycero-3-phosphoglycerol (n-C12:0) + water -> dodecanoate + sn-glycero-3-phosphoglycerol(1-) + hydron  (cytosol)
   Genes: HJDMNIBI_04558

528. Phosphoethanolamine transferase (c-C16:1)
   (Kdo)2-lipid A(6-) (E. coli) + Phosphatidylethanolamine (dihexadec-9enoyl, n-C16:1) -> 1,2-di-palmitoleoyl-2-sn-glycerol + Phosphoethanolamine KDO(2)-lipid (A)  (periplasm)
   Genes: HJDMNIBI_04268

529. Phosphatidylserine syntase (n-C16:0)
   CDP-dipalmitoyl-sn-glycerol(2-) + L-serine -> cytidine 5'-monophosphate(2-) + hydron + Phosphatidylserine (dihexadecanoyl, n-C16:0)  (cytosol)
   Genes: HJDMNIBI_03284

530. Phosphatidylglycerol phosphate phosphatase (periplasm, n-C16:1)
   water + Phosphatidylglycerophosphate (dihexadec-9-enoyl, n-C16:1) -> Phosphatidylglycerol (dihexadec-9-enoyl, n-C16:1) + hydrogenphosphate  (periplasm)
   Genes: HJDMNIBI_00905 or HJDMNIBI_01938

531. Phospholipase A1 (phosphatidylethanolamine, n-C14:1) (periplasm)
   water + Phosphatidylethanolamine (ditetradec-7-enoyl, n-C14:1) -> 2-Acyl-sn-glycero-3-phosphoethanolamine (n-C14:1) + hydron + myristoleate  (periplasm)
   Genes: HJDMNIBI_04554

532. Lysophospholipase L2 (2-acylglycerophosphoethanolamine, n-C12:0)
   2-Acyl-sn-glycero-3-phosphoethanolamine (n-C12:0) + water -> dodecanoate + glycerophosphatidylethanolamine + hydron  (cytosol)
   Genes: HJDMNIBI_04558

533. Phospholipase A2 (phosphatidylethanolamine, n-C12:0) (periplasm)
   water + Phosphatidylethanolamine (didodecanoyl, n-C12:0) -> PE(12:0/0:0) + dodecanoate + hydron  (periplasm)
   Genes: HJDMNIBI_04554

534. Lysophospholipase L2 (2-acylglycerophosphotidate, n-C12:0)
   2-dodecanoyl-sn-glycerol 3-phosphate + water -> dodecanoate + sn-glycerol 3-phosphate(2-) + 2 hydron  (cytosol)
   Genes: HJDMNIBI_04558

535. Phospholipase A2 (phosphatidylethanolamine, n-C16:1) (periplasm)
   water + Phosphatidylethanolamine (dihexadec-9enoyl, n-C16:1) -> 1-Acyl-sn-glycero-3-phosphoethanolamine (n-C16:1) + hydron + palmitoleate  (periplasm)
   Genes: HJDMNIBI_04554

536. Lysophospholipase L1 (2-acylglycerophosphoethanolamine, n-C16:1) (periplasm)
   1-Acyl-sn-glycero-3-phosphoethanolamine (n-C16:1) + water -> glycerophosphatidylethanolamine + hydron + palmitoleate  (periplasm)
   Genes: HJDMNIBI_00980

537. Lysophospholipase L2 (2-acylglycerophosphotidate, n-C14:0)
   2-tetradecanoyl-sn-glycerol 3-phosphate + water -> sn-glycerol 3-phosphate(2-) + 2 hydron + tetradecanoate  (cytosol)
   Genes: HJDMNIBI_04558

538. Lysophospholipase L2 (2-acylglycerophosphotidate, n-C16:0)
   2-hexadecanoyl-sn-glycerol 3-phosphate + water -> sn-glycerol 3-phosphate(2-) + 2 hydron + hexadecanoate  (cytosol)
   Genes: HJDMNIBI_04558

539. Lysophospholipase L2 (2-acylglycerophosphotidate, n-C16:1)
   2-hexadec-9-enoyl-sn-glycerol 3-phosphate + water -> sn-glycerol 3-phosphate(2-) + 2 hydron + palmitoleate  (cytosol)
   Genes: HJDMNIBI_04558

540. Lysophospholipase L2 (2-acylglycerophosphotidate, n-C18:0)
   2-octadecanoyl-sn-glycerol 3-phosphate + water -> sn-glycerol 3-phosphate(2-) + 2 hydron + octadecanoate  (cytosol)
   Genes: HJDMNIBI_04558

541. Lysophospholipase L2 (2-acylglycerophosphotidate, n-C18:1)
   2-octadec-11-enoyl-sn-glycerol 3-phosphate + water -> sn-glycerol 3-phosphate(2-) + 2 hydron + oleate  (cytosol)
   Genes: HJDMNIBI_04558

542. Cyclic pyranopterin monophosphate synthase
   GTP(4-) + water -> Cyclic pyranopterin monophosphate + diphosphate(3-)  (cytosol)
   Genes: HJDMNIBI_01316 and HJDMNIBI_01314

543. Lipoate-ATP adenylate transferase
   ATP(4-) + (R)-lipoic acid -> Lipoyl-AMP + diphosphate(3-)  (cytosol)
   Genes: HJDMNIBI_00487

544. Lipoyl-adenylate protein ligase
   Lipoyl-AMP -> adenosine 5'-monophosphate(2-) + Lipoate (protein bound)  (cytosol)
   Genes: HJDMNIBI_00487

545. 1-O-Methyl-Beta-D-glucuronidase
   water + 1-O-methyl-Beta-D-glucuronate -> D-glucopyranuronate + methanol  (cytosol)
   Genes: HJDMNIBI_02285

546. Enterochelin Esterase (Fe containing)
   Fe-enterobactin + water -> 2-3-dihydroxybenzoylserine trimer-Fe-III  (cytosol)
   Genes: HJDMNIBI_01053

547. Fe(III)-(2,3-dihydroxybenzoylserine)3 reductase via NADPH
   2 2-3-dihydroxybenzoylserine trimer-Fe-III + NADPH(4-) -> 2 2-3-dihydroxybenzoylserine trimer + 2 iron(2+) + 3 hydron + NADP(3-)  (cytosol)
   Genes: HJDMNIBI_03801

548. tellurite methyltransferase
   (S)-S-adenosyl-L-methionine + tellurite -> S-adenosyl-L-homocysteine zwitterion + methanetelluronate(1-)  (cytosol)
   Genes: HJDMNIBI_02062

549. Phospho-AI-2 isomerase
   (2S)-2-hydroxy-3,4-diketopentyl phosphate(2-) -> 3-hydroxy-5-phosphonooxypentane-2,4-dione  (cytosol)
   Genes: HJDMNIBI_02150

550. ?-D-xyloside xylohydrolase
   water + Isoprimeverose -> D-glucopyranose + D-xylopyranose  (cytosol)
   Genes: HJDMNIBI_04382

551. Phosphoethanolamine transferase (c-C16:1)
   (Kdo)2-lipid A(6-) (E. coli) + Phosphatidylethanolamine (dioctadec-11-enoyl, n-C18:1) -> 1,2-di-[(11Z)-octadecenoyl]glycerol + Phosphoethanolamine KDO(2)-lipid (A)  (periplasm)
   Genes: HJDMNIBI_04268

552. Acid phosphatase (FMN)
   FMN + water -> hydrogenphosphate + riboflavin  (periplasm)
   Genes: HJDMNIBI_00872

553. 2-hydroxycyclohepta-1,4,6-triene-1-carboxyl-CoA thioesterase
   2-hydroxycyclohepta-1,4,6-triene-1-carboxyl-CoA + water -> 2-hydroxycyclohepta-1,4,6-triene-1-carboxylate + coenzyme A(4-)  (cytosol)
   Genes: HJDMNIBI_02032

554. cyclic bis(3'->5')diguanylate 3'-guanylylhydrolase
   Ecoli_panGEMs__C16463 + water -> pGpG(3-)  (cytosol)
   Genes: HJDMNIBI_02492 and HJDMNIBI_01366 and HJDMNIBI_02887 and HJDMNIBI_03094 and HJDMNIBI_04250 and HJDMNIBI_00180 and HJDMNIBI_00181 and HJDMNIBI_00943 and HJDMNIBI_01817

555. S-adenosyl-L-methionine:tRNA 5-(aminomethyl)-2-thiouridylate N-methyltransferase
   Ecoli_panGEMs__C11478 + (S)-S-adenosyl-L-methionine -> Ecoli_panGEMs__C04728 + S-adenosyl-L-homocysteine zwitterion  (cytosol)
   Genes: HJDMNIBI_03036

556. 6-carboxy-5,6,7,8-tetrahydropterin ammonia-lyase
   Ecoli_panGEMs__cph4 -> 7-carboxylato-7-deazaguanine + Ecoli_panGEMs__nh4  (cytosol)
   Genes: HJDMNIBI_03448

557. acyl-CoA:L-glutamine N-acyltransferase
   Ecoli_panGEMs__acoa + L-glutamine -> Ecoli_panGEMs__C02716 + coenzyme A(4-)  (cytosol)
   Genes: HJDMNIBI_03517

558. N4-acetylcytidine amidohydrolase
   Ecoli_panGEMs__C22293 + water -> acetate + cytidine  (cytosol)
   Genes: HJDMNIBI_03586

559. peptidylproline cis-trans-isomerase
   Ecoli_panGEMs__C03798 -> Ecoli_panGEMs__C03633  (cytosol)
   Genes: HJDMNIBI_04067 and HJDMNIBI_04084 and HJDMNIBI_04509 and HJDMNIBI_00343 and HJDMNIBI_00529 and HJDMNIBI_01009

560. ferrocytochrome-c:hydrogen-peroxide oxidoreductase
   2 Ecoli_panGEMs__focytcc553 + Ecoli_panGEMs__h2o2 -> 2 Ecoli_panGEMs__ficytc + 2 water  (cytosol)
   Genes: HJDMNIBI_04239

561. [Wnt]-O-(9Z)-hexadec-9-enoyl-L-serine acylhydrolase
   Ecoli_panGEMs__C21171 + water -> Ecoli_panGEMs__C08362 + Ecoli_panGEMs__C21172  (cytosol)
   Genes: HJDMNIBI_00319 and HJDMNIBI_01150

562. dolichyl beta-D-glucosyl-phosphate:alpha-D-Glc-(1->3)-alpha-D-Glc-(1->3)-alpha-D-Man-(1->2)-alpha-D-Man-(1->2)-alpha-D-Man-(1->3)-[alpha-D-Man-(1->2)-alpha-D-Man-(1->3)-[alpha-D-Man-(1->2)-alpha-D-Man-(1->6)]-alpha-D-Man-(1->6)]-beta-D-Man-(1->4)-beta-D-GlcNAc-(1->4)-alpha-D-GlcNAc-diphosphodolichol alpha-1,2-glucosyltransferase (configuration-retaining)
   Ecoli_panGEMs__G10599 + Ecoli_panGEMs__G10618 -> Ecoli_panGEMs__G00008 + Ecoli_panGEMs__G10622  (cytosol)
   Genes: HJDMNIBI_00853

563. CDP-diacylglycerol:phosphatidylglycerol diacylglycerolphosphotransferase (CMP-forming)
   Ecoli_panGEMs__cdpdag_cho + Ecoli_panGEMs__pglyc_cho -> Ecoli_panGEMs__clpn_cho + cytidine 5'-monophosphate(2-)  (cytosol)
   Genes: HJDMNIBI_01631

564. glutathione gamma-glutamyl cyclotransferase (5-oxo-L-proline producing)
   glutathionate(1-) -> Ecoli_panGEMs__5oxpro + L-cysteinylglycine zwitterion  (cytosol)
   Genes: HJDMNIBI_01873

565. 2-O-(alpha-D-mannosyl)-3-phosphoglycerate phosphohydrolase
   Ecoli_panGEMs__C11516 + water -> Ecoli_panGEMs__manglyc + hydrogenphosphate  (cytosol)
   Genes: HJDMNIBI_02639

566. Ferrichrome Fe(III)-loading reaction (spontaneous)
   iron(3+) + Ferrichrome minus Fe(III) -> Ferrichrome  (extracellular space)
   Genes: none (spontaneous)

567. Aerobactin Fe-loading reaction (spontaneous)
   aerobactinate(3-) + iron(3+) -> Aerobactin  (extracellular space)
   Genes: none (spontaneous)

568. Ferroxamine Fe3-loading reaction (spontaneous)
   iron(3+) + Ferroxamine minus Fe(3) -> Generic ferrioxamine-Fe-III  (extracellular space)
   Genes: none (spontaneous)

569. Enterobactin Fe(III) binding (spontaneous)
   enterobactin + iron(3+) -> Fe-enterobactin  (extracellular space)
   Genes: none (spontaneous)

570. Fe(III) hydroxamate Fe-loading reaction (spontaneaous)
   iron(3+) + Fe(III)hydoxamate, unloaded -> Fe(III)hydroxamate  (extracellular space)
   Genes: none (spontaneous)

571. Coprogen Fe-loading reaction (spontaneaous)
   Coprogen unloaded (no Fe(III)) + iron(3+) -> Coprogen  (extracellular space)
   Genes: none (spontaneous)

572. Dicitrate Fe(III) binding (spontaneous)
   2 citrate(3-) + iron(3+) -> Fe(III)dicitrate  (extracellular space)
   Genes: none (spontaneous)

573. O16 antigen polymerase (periplasm)
   2 O16 antigen undecaprenyl diphosphate -> hydron + (O16 antigen)x2 undecaprenyl diphosphate + ditrans,polycis-undecaprenyl diphosphate(3-)  (periplasm)
   Genes: GAP

574. O16 antigen polymerase (periplasm)
   (O16 antigen)x2 undecaprenyl diphosphate + O16 antigen undecaprenyl diphosphate -> hydron + (O16 antigen)x3 undecaprenyl diphosphate + ditrans,polycis-undecaprenyl diphosphate(3-)  (periplasm)
   Genes: GAP

575. O16 antigen polymerase (periplasm)
   (O16 antigen)x3 undecaprenyl diphosphate + O16 antigen undecaprenyl diphosphate -> hydron + (O16 antigen)x4 undecaprenyl diphosphate + ditrans,polycis-undecaprenyl diphosphate(3-)  (periplasm)
   Genes: GAP

576. O16 anitgen (x4) ligase (periplasm)
   Core oligosaccharide lipid A + (O16 antigen)x4 undecaprenyl diphosphate -> hydron + (O16 antigen)x4 core oligosaccharide lipid A + ditrans,polycis-undecaprenyl diphosphate(3-)  (periplasm)
   Genes: GAP

577. aconitase (half-reaction A, Citrate hydro-lyase)
   citrate(3-) <-> cis-aconitate(3-) + water  (cytosol)
   Genes: HJDMNIBI_00616 or HJDMNIBI_01936

578. Fe-enterobactin reduction via nadph
   2 Fe-enterobactin + NADPH(4-) -> 2 enterobactin + 2 iron(2+) + hydron + NADP(3-)  (cytosol)
   Genes: HJDMNIBI_03801

579. Ferric-dicitrate reductase via nadph
   2 Fe(III)dicitrate + NADPH(4-) -> 4 citrate(3-) + 2 iron(2+) + hydron + NADP(3-)  (cytosol)
   Genes: HJDMNIBI_03801